AGORA2 Bifidobacterium animalis lactis Bl 04 ATCC SD5219: Bile acid metabolism
Organism: Bifidobacterium animalis lactis Bl 04 ATCC SD5219
7 reactions and 1 gene.

reaction | equation | compartment | EC | gene rule | PMID
GCDCHOLBHSe: Glycochenodeoxycholate hydrolysis by bile salt hydrolase (EC 3.5.1.24) | glycochenodeoxycholate + Water -> chenodeoxycholate + Glycine + proton | extracellular space | - | 580050.3.862.peg | -
GCHOLBHSe: Glycocholate hydrolysis by bile salt hydrolase (EC 3.5.1.24) | glycocholate + Water -> Cholate + Glycine + proton | extracellular space | - | 580050.3.862.peg | -
GDCABSHe: Glycodeoxycholate hydrolysis by bile salt hydrolase (EC 3.5.1.24) | Glycodeoxycholic Acid + Water -> deoxycholic acid + Glycine + proton | extracellular space | - | - | -
TCDCHOLBHSe: Taurochenodeoxycholate hydrolysis by bile salt hydrolase (EC 3.5.1.24, EC 3.5.1.74) | Water + taurochenodeoxycholate -> chenodeoxycholate + proton + Taurine | extracellular space | - | 580050.3.862.peg | -
TCHOLBHSe: Taurocholate hydrolysis by bile salt hydrolase (EC 3.5.1.24) | Water + taurocholate -> Cholate + proton + Taurine | extracellular space | - | 580050.3.862.peg | -
TDCABSHe: Taurodeoxycholate hydrolysis by bile salt hydrolase (EC 3.5.1.24) | Water + Taurodeoxycholic acid -> deoxycholic acid + Taurine | extracellular space | - | - | -
TLCABSHe: Taurolithocholate hydrolysis by bile salt hydrolase (EC 3.5.1.24) | taurolithocholate + Water -> lithocholate + Taurine | extracellular space | - | - | -